AGORA 1.03 Streptococcus lutetiensis 033: NAD metabolism
Organism: Streptococcus lutetiensis 033
18 reactions and 12 genes.

- L-aspartate(1-) + H2O + O2 => Hydrogen peroxide + Ammonium + Oxaloacetate in the cytosol. L-aspartate oxidase (EC 1.4.3.16, 1.4.3.2), encoded by g.206799.CDS.1313.
- L-aspartate(1-) + Fumarate => H+ + Iminoaspartate + Succinate in the cytosol. L-aspartate oxidase (EC 1.5.99), no gene assigned.
- Dihydroxyacetone phosphate + Iminoaspartate => 2 H2O + phosphate + quinolinate(2-) in the cytosol. quinolinate synthase (EC 2.5.1.72), encoded by g.206799.CDS.1163.
- 2 H+ + 5-Phospho-alpha-D-ribose 1-diphosphate + quinolinate(2-) => CO2 + Nicotinate D-ribonucleotide + Diphosphate in the cytosol. Nicotinate-Nucleotide Diphosphorylase (Carboxylating) (EC 2.4.2.19), encoded by g.206799.CDS.1157 or g.206799.CDS.394.
- ATP + H+ + Nicotinate D-ribonucleotide => Deamino-NAD+ + Diphosphate in the cytosol. Nicotinate-Nucleotide Adenylyltransferase (EC 2.7.7.1, 2.7.7.18), encoded by g.206799.CDS.1890 or g.206799.CDS.1890.
- ATP + Deamino-NAD+ + Ammonium => AMP + H+ + NAD+ + Diphosphate in the cytosol. NAD synthase (nh3) (EC 6.3.1.5, 6.3.5.1), encoded by g.206799.CDS.511.
- ATP + Deamino-NAD+ + L-glutamine + H2O => AMP + L-glutamate(1-) + H+ + NAD+ + Diphosphate in the cytosol. NAD Synthase (Glutamine-Hydrolysing) (EC 6.3.5.1), no gene assigned.
- 5,6-Dimethylbenzimidazole + Nicotinate D-ribonucleotide => N1-(5-Phospho-alpha-D-ribosyl)-5,6-dimethylbenzimidazole + H+ + Nicotinate in the cytosol. Nicotinate-nucleotide dimethylbenzimidazole phosphoribosyltransferase (EC 2.4.2.21), encoded by unknown gene.
- H+ + Nicotinate + 5-Phospho-alpha-D-ribose 1-diphosphate => Nicotinate D-ribonucleotide + Diphosphate in the cytosol. NAPRTase (EC 2.4.2.11), encoded by g.206799.CDS.325.
- H+ + Nicotinate + alpha-D-Ribose 1-phosphate <=> Nicotinate D-ribonucleoside + phosphate in the cytosol. nucleotide phosphatase (EC 2.4.2.1), encoded by g.206799.CDS.457 or g.206799.CDS.742.
- L-aspartate(1-) + O2 => Hydrogen peroxide + H+ + Iminoaspartate in the cytosol. L-aspartate oxidase (EC 1.4.3.16), encoded by g.206799.CDS.1313.
- ATP + NAD+ => ADP + H+ + NADP+ in the cytosol. NAD Kinase (EC 2.7.1.23), encoded by g.206799.CDS.761.
- dTTP + NAD+ => dTDP + H+ + NADP+ in the cytosol. NAD kinase (dTTP) (EC 2.7.1.23), encoded by g.206799.CDS.761.
- H2O + NAD+ => ADPribose + H+ + Nicotinamide in the cytosol. NAD Nucleosidase (EC 3.2.2.5, 3.2.2.6, 3.5.1.-), no gene assigned.
- H2O + Nicotinamide => Nicotinate + Ammonium in the cytosol. nicotinamidase (EC 3.5.1.19), encoded by g.206799.CDS.1205.
- phosphate + N-Ribosylnicotinamide <=> H+ + Nicotinamide + alpha-D-Ribose 1-phosphate in the cytosol. Purine-Nucleoside Phosphorylase (EC 2.4.2, 2.4.2.1), encoded by g.206799.CDS.457 or g.206799.CDS.742.
- ATP + H+ + NMN => NAD+ + Diphosphate in the cytosol. nicotinamide-nucleotide adenylyltransferase (EC 2.7.7.1, 2.7.7.18), encoded by g.206799.CDS.1890.
- ADP + H+ + NMN => ATP + N-Ribosylnicotinamide in the cytosol. NMN phosphatase, encoded by g.206799.CDS.1139.

Genes: g.206799.CDS.1313, g.206799.CDS.761, g.206799.CDS.511, g.206799.CDS.325, g.206799.CDS.1890, g.206799.CDS.1139, g.206799.CDS.1205, g.206799.CDS.1157, g.206799.CDS.394, g.206799.CDS.457, g.206799.CDS.742, g.206799.CDS.1163